Suthers2009 - Genome-scale metabolic network of Mycoplasma genitalium (iPS189) (SystemsBioinformatics/ecmtool): Pentose phosphate pathway
Organism: Mycoplasmoides genitalium G37
6 reactions and 5 genes.
The model file names no subsystems; reactions are grouped by the subsystem or pathway that their identifiers have in BiGG, VMH, KEGG or MetaCyc, so a group may be only a fragment of its pathway.

- 2-Deoxy-D-ribose 5-phosphate <=> Acetaldehyde + Glyceraldehyde 3-phosphate in the cytoplasm. Deoxyribose-phosphate aldolase, encoded by MG050.
- D-Erythrose 4-phosphate + D-Xylulose 5-phosphate <=> D-Fructose 6-phosphate + Glyceraldehyde 3-phosphate in the cytoplasm. transketolase (EC 2.2.1.1), encoded by MG066.
- alpha-D-Ribose 5-phosphate + D-Xylulose 5-phosphate <=> Glyceraldehyde 3-phosphate + Sedoheptulose 7-phosphate in the cytoplasm. transketolase (EC 2.2.1.1), encoded by MG066.
- D-Glucose 6-phosphate <=> beta-D-glucose 6-phosphate in the cytoplasm. Glucose-6-phosphate isomerase (EC 5.1.3.15, 5.3.1.9), encoded by MG111.
- alpha-D-Ribose 5-phosphate <=> D-Ribulose 5-phosphate in the cytoplasm. ribose-5-phosphate isomerase (EC 5.3.1.6), encoded by MG396.
- D-Ribulose 5-phosphate <=> D-Xylulose 5-phosphate in the cytoplasm. ribulose 5-phosphate 3-epimerase (EC 5.1.3.1), encoded by MG112.

Genes: MG050, MG066, MG111, MG396, MG112